AGORA2 Staphylococcus epidermidis VCU126: Starch and sucrose metabolism
Organism: Staphylococcus epidermidis VCU126
5 reactions and 5 genes.

reaction | equation | compartment | EC | gene rule | PMID
FFSD: beta-fructofuranosidase | Water + Sucrose 6-phosphate -> D-Fructose + D-Glucose 6-phosphate | cytosol | 3.2.1.26 | - | -
G16BPS: 3 phospho D glyceroyl phosphate alpha D glucose 1 phosphate 6 phosphotransferase | 3-Phospho-D-glyceroyl phosphate + D-Glucose 1-phosphate <-> 3-Phospho-D-glycerate + Alpha-D-Glucose 1,6-bisphosphate | cytosol | - | SEVCU126_RS11105 | -
MALT: Alpha-Glucosidase | Water + Maltose -> 2 D-glucose | cytosol | 3.2.1.20 | SEVCU126_RS00870 or EQW00_RS06725 [WP_002456500.1] | -
S1FBFRCTSLT: Sucrose:sucrose 1F-beta-D-fructosyltransferase | 2 Sucrose <-> 1F-beta-D-Fructosylsucrose + D-glucose | cytosol | - | EQW00_RS04735 [WP_001830368.1] or SEVCU126_RS04060 | -
MALT6PH: maltose-6-phosphate hydrolase | Water + Maltose 6-phosphate -> D-Glucose 6-phosphate + D-glucose | cytosol | 3.2.1.122 | - | -